Metabolic pathways - Mycobacterium canettii CIPT 140070008 (part 3 of 8)
KEGG pathway mcv01100
Organism: Mycobacterium canettii CIPT 140070008 (Prokaryotes > Bacteria > Actinomycetota > Mycobacterium)
Projected from a reference pathway through KEGG orthologs, so not all of it need apply to this organism.

Pyrimidine deoxyribonucleotide biosynthesis, UDP => dTTP (module M00938, complete in this genome):
4) dUMP <=> dTMP. dUMP + 5,10-Methylenetetrahydrofolate <=> Dihydrofolate + dTMP (R02101, EC 2.1.1.45). Catalysed by thymidylate synthase: thyA (BN43_40449). Alternatively: 5,10-Methylenetetrahydrofolate + dUMP + NADPH + H+ <=> Tetrahydrofolate + dTMP + NADP+ (R06613, EC 2.1.1.148). Catalysed by thymidylate synthase (FAD): thyX (BN43_40438).
5) dTMP <=> dTDP. ATP + dTMP <=> ADP + dTDP (R02094, EC 2.7.4.9). Catalysed by dTMP kinase: tmk (BN43_60256).
6) dTDP <=> dTTP. ATP + dTDP <=> ADP + dTTP (R02093, EC 2.7.4.6). Catalysed by nucleoside-diphosphate kinase: ndkA.

UDP-MurNAc biosynthesis, Fru-6P => UDP-MurNAc (module M00995, complete in this genome):
1) D-Fructose 6-phosphate <=> D-Glucosamine 6-phosphate. L-Glutamine + D-Fructose 6-phosphate <=> L-Glutamate + D-Glucosamine 6-phosphate (R00768, EC 2.6.1.16). Catalysed by glutamine---fructose-6-phosphate transaminase (isomerizing): glmS (BN43_70104).
2) D-Glucosamine 6-phosphate <=> alpha-D-Glucosamine 1-phosphate. alpha-D-Glucosamine 1-phosphate <=> D-Glucosamine 6-phosphate (R02060, EC 5.4.2.10). Catalysed by phosphoglucosamine mutase: mrsA (BN43_70109).
3) alpha-D-Glucosamine 1-phosphate <=> N-Acetyl-alpha-D-glucosamine 1-phosphate. Acetyl-CoA + alpha-D-Glucosamine 1-phosphate <=> CoA + N-Acetyl-alpha-D-glucosamine 1-phosphate (R05332, EC 2.3.1.157). Catalysed by bifunctional UDP-N-acetylglucosamine pyrophosphorylase / glucosamine-1-phosphate N-acetyltransferase: glmU (BN43_30045).
4) N-Acetyl-alpha-D-glucosamine 1-phosphate <=> UDP-N-acetyl-alpha-D-glucosamine. UTP + N-Acetyl-alpha-D-glucosamine 1-phosphate <=> Diphosphate + UDP-N-acetyl-alpha-D-glucosamine (R00416, EC 2.7.7.23). Catalysed by bifunctional UDP-N-acetylglucosamine pyrophosphorylase / glucosamine-1-phosphate N-acetyltransferase: glmU.
5) UDP-N-acetyl-alpha-D-glucosamine <=> UDP-N-acetyl-3-(1-carboxyvinyl)-D-glucosamine. Phosphoenolpyruvate + UDP-N-acetyl-alpha-D-glucosamine <=> UDP-N-acetyl-3-(1-carboxyvinyl)-D-glucosamine + Orthophosphate (R00660, EC 2.5.1.7). Catalysed by UDP-N-acetylglucosamine 1-carboxyvinyltransferase: murA (BN43_30402).
6) UDP-N-acetyl-3-(1-carboxyvinyl)-D-glucosamine <=> UDP-N-acetylmuramate. UDP-N-acetylmuramate + NAD+ <=> UDP-N-acetyl-3-(1-carboxyvinyl)-D-glucosamine + NADH + H+ (R03191, EC 1.3.1.98). Catalysed by UDP-N-acetylmuramate dehydrogenase: murB (BN43_10524). Alternatively: UDP-N-acetylmuramate + NADP+ <=> UDP-N-acetyl-3-(1-carboxyvinyl)-D-glucosamine + NADPH + H+ (R03192, EC 1.3.1.98). Catalysed by UDP-N-acetylmuramate dehydrogenase: murB.

Glyoxylate cycle (module M00012, complete in this genome):
1) Acetyl-CoA + Oxaloacetate <=> Citrate. Reaction R00351 (citA, gltA), as in step 1 of module M00009.
2) Citrate <=> cis-Aconitate. Reaction R01325 (acnA), as in step 2 of module M00009.
3) cis-Aconitate <=> Isocitrate. Reaction R01900 (acnA), as in step 2 of module M00009.
4) Isocitrate <=> Glyoxylate. Isocitrate <=> Succinate + Glyoxylate (R00479, EC 4.1.3.1). Catalysed by isocitrate/methylisocitrate lyase: icl, BN43_31065.
5) Acetyl-CoA + Glyoxylate <=> (S)-Malate. (S)-Malate + CoA <=> Acetyl-CoA + H2O + Glyoxylate (R00472, EC 2.3.3.9). Catalysed by malate synthase: glcB (BN43_30975).
6) (S)-Malate <=> Oxaloacetate. Reaction R00342 (mdh), as in step 10 of module M00009.

Ornithine-ammonia cycle (module M00978, complete in this genome):
1) Ammonia <=> L-Glutamine. ATP + L-Glutamate + Ammonia <=> ADP + Orthophosphate + L-Glutamine (R00253, EC 6.3.1.2). Catalysed by glutamine synthetase: glnA (BN43_31020), glnA (BN43_31456), glnA (BN43_31459), glnA (BN43_40554).
2) L-Glutamine <=> Carbamoyl phosphate. 2 ATP + L-Glutamine + HCO3- + H2O <=> 2 ADP + Orthophosphate + L-Glutamate + Carbamoyl phosphate (R00575, EC 6.3.5.5). Catalysed by carbamoyl-phosphate synthase large subunit: carB (BN43_30491); carbamoyl-phosphate synthase small subunit: carA (BN43_30488).
3) Carbamoyl phosphate <=> L-Citrulline. Carbamoyl phosphate + L-Ornithine <=> Orthophosphate + L-Citrulline (R01398, EC 2.1.3.3). Catalysed by ornithine carbamoyltransferase: argF (BN43_30775).
4) L-Citrulline <=> N-(L-Arginino)succinate. ATP + L-Citrulline + L-Aspartate <=> AMP + Diphosphate + N-(L-Arginino)succinate (R01954, EC 6.3.4.5). Catalysed by argininosuccinate synthase: argG (BN43_30777).
5) N-(L-Arginino)succinate <=> L-Arginine. N-(L-Arginino)succinate <=> Fumarate + L-Arginine (R01086, EC 4.3.2.1). Catalysed by argininosuccinate lyase: argH (BN43_30778).
6) L-Arginine <=> CO2 + Ammonia. L-Arginine + 2 H2O <=> L-Ornithine + CO2 + 2 Ammonia (R13308, EC 3.5.3.27). Catalysed by arginine dihydrolase: BN43_31582.

Mycolic acid biosynthesis, meromycolic acid + alpha-carboxyacyl-CoA + trehalose => TMM => TDM/mAGP/GMM (module M00887, complete in this genome):
1) Very-long-chain acyl-CoA <=> Very-long-chain alpha-carboxyacyl-CoA. ATP + Very-long-chain acyl-CoA + HCO3- <=> ADP + Orthophosphate + Very-long-chain alpha-carboxyacyl-CoA (R13256, EC 6.4.1.-). Catalysed by acetyl-CoA/propionyl-CoA/long-chain acyl-CoA carboxylase, biotin carboxylase, biotin carboxyl carrier protein: accA; long-chain acyl-CoA carboxylase carboxyl transferase subunit: accD (BN43_90314); propionyl-CoA/long-chain acyl-CoA carboxylase carboxyl transferase subunit: accD (BN43_60295); acyl-CoA carboxylase epsilon subunit: BN43_60296.
2) New starting compound: Meromycolic acid <=> Meromycoloyl-[acp Pks13]. ATP + Meromycolic acid + Acyl-carrier protein <=> AMP + Diphosphate + Meromycoloyl-[acp Pks13] (R13274, EC 6.2.1.-). Catalysed by fatty acyl-AMP ligase FadD32: fadD (BN43_90316).
3) Meromycoloyl-[acp Pks13] + Very-long-chain alpha-carboxyacyl-CoA + alpha,alpha-Trehalose <=> Trehalose mycolic-beta-ketoester. Meromycoloyl-[acp] + Very-long-chain alpha-carboxyacyl-CoA + alpha,alpha-Trehalose <=> Trehalose mycolic-beta-ketoester + CoA + CO2 + Acyl-carrier protein (R13275). Catalysed by polyketide synthase 13: pks (BN43_90315).
4) Trehalose mycolic-beta-ketoester <=> Trehalose monomycolate. Trehalose monomycolate + NADP+ <=> Trehalose mycolic-beta-ketoester + NADPH + H+ (R13276). Catalysed by mycolic acid reductase: BN43_40176.
5) Trehalose monomycolate <=> Trehalose dimycolate. 2 Trehalose monomycolate <=> alpha,alpha-Trehalose + Trehalose dimycolate (R13277, EC 2.3.1.122). Catalysed by diacylglycerol O-acyltransferase / trehalose O-mycolyltransferase / mycolyltransferase Ag85: fbpC (BN43_10150), fbpB (BN43_31028), fbpA (BN43_90319).
6) From the product of step 4: Trehalose monomycolate <=> mAGP. Trehalose monomycolate + AGP <=> alpha,alpha-Trehalose + mAGP (R13278, EC 2.3.1.-). Catalysed by diacylglycerol O-acyltransferase / trehalose O-mycolyltransferase / mycolyltransferase Ag85: fbpC, fbpB, fbpA.
7) From the product of step 4: Trehalose monomycolate + D-Glucose <=> Glucose monomycolate. Trehalose monomycolate + D-Glucose <=> alpha,alpha-Trehalose + Glucose monomycolate (R13280, EC 2.3.1.-). Catalysed by diacylglycerol O-acyltransferase / trehalose O-mycolyltransferase / mycolyltransferase Ag85: fbpC, fbpB, fbpA.

Ornithine biosynthesis, glutamate => ornithine (module M00028, complete in this genome):
1) L-Glutamate <=> N-Acetyl-L-glutamate. Acetyl-CoA + L-Glutamate <=> CoA + N-Acetyl-L-glutamate (R00259, EC 2.3.1.1). Catalysed by amino-acid N-acetyltransferase: BN43_40431; glutamate N-acetyltransferase / amino-acid N-acetyltransferase: argJ (BN43_30772); N-acetylglutamate synthase: BN43_10462.
2) N-Acetyl-L-glutamate <=> N-Acetyl-L-glutamate 5-phosphate. ATP + N-Acetyl-L-glutamate <=> ADP + N-Acetyl-L-glutamate 5-phosphate (R02649, EC 2.7.2.8). Catalysed by acetylglutamate kinase: argB (BN43_30773).
3) N-Acetyl-L-glutamate 5-phosphate <=> N-Acetyl-L-glutamate 5-semialdehyde. N-Acetyl-L-glutamate 5-semialdehyde + Orthophosphate + NADP+ <=> N-Acetyl-L-glutamate 5-phosphate + NADPH + H+ (R03443, EC 1.2.1.38). Catalysed by N-acetyl-gamma-glutamyl-phosphate reductase: argC (BN43_30771).
4) N-Acetyl-L-glutamate 5-semialdehyde <=> N-Acetylornithine. N-Acetylornithine + 2-Oxoglutarate <=> N-Acetyl-L-glutamate 5-semialdehyde + L-Glutamate (R02283, EC 2.6.1.11). Catalysed by acetylornithine/N-succinyldiaminopimelate aminotransferase: argD.
5) N-Acetylornithine <=> L-Ornithine. N-Acetylornithine + L-Glutamate <=> L-Ornithine + N-Acetyl-L-glutamate (R02282, EC 2.3.1.35). Catalysed by glutamate N-acetyltransferase / amino-acid N-acetyltransferase: argJ.

Guanine ribonucleotide biosynthesis, IMP => GDP,GTP (module M00050, complete in this genome):
1) IMP <=> Xanthosine 5'-phosphate. IMP + NAD+ + H2O <=> Xanthosine 5'-phosphate + NADH + H+ (R01130, EC 1.1.1.205). Catalysed by IMP dehydrogenase: guaB (BN43_70063), guaB (BN43_70064).
2) Xanthosine 5'-phosphate <=> GMP. ATP + Xanthosine 5'-phosphate + Ammonia <=> AMP + Diphosphate + GMP (R01230, EC 6.3.5.2). Catalysed by GMP synthase (glutamine-hydrolysing): guaA (BN43_70049). Alternatively: ATP + Xanthosine 5'-phosphate + L-Glutamine + H2O <=> AMP + Diphosphate + GMP + L-Glutamate (R01231, EC 6.3.5.2). Catalysed by GMP synthase (glutamine-hydrolysing): guaA.
3) GMP <=> GDP. ATP + GMP <=> ADP + GDP (R00332, EC 2.7.4.8). Catalysed by guanylate kinase: gmk (BN43_30497).
4) GDP <=> GTP. ATP + GDP <=> ADP + GTP (R00330, EC 2.7.4.6). Catalysed by nucleoside-diphosphate kinase: ndkA.

Pyrimidine ribonucleotide biosynthesis, UMP => UDP/UTP,CDP/CTP (module M00052, complete in this genome):
1) UMP <=> UDP. ATP + UMP <=> ADP + UDP (R00158, EC 2.7.4.22). Catalysed by uridylate kinase: pyrH (BN43_40584).
2) UDP <=> UTP. ATP + UDP <=> ADP + UTP (R00156, EC 2.7.4.6). Catalysed by nucleoside-diphosphate kinase: ndkA.
3) UTP <=> CTP. ATP + UTP + Ammonia <=> ADP + Orthophosphate + CTP (R00571, EC 6.3.4.2). Catalysed by CTP synthase: pyrG (BN43_30819). Alternatively: ATP + UTP + L-Glutamine + H2O <=> ADP + Orthophosphate + CTP + L-Glutamate (R00573, EC 6.3.4.2). Catalysed by CTP synthase: pyrG.
4) CTP <=> CDP. ATP + CDP <=> ADP + CTP (R00570, EC 2.7.4.6). Catalysed by nucleoside-diphosphate kinase: ndkA.

NAD biosynthesis, aspartate => quinolinate => NAD (module M00115, complete in this genome):
1) L-Aspartate <=> Iminoaspartate. L-Aspartate + Oxygen <=> Iminoaspartate + Hydrogen peroxide (R00481, EC 1.4.3.16). Catalysed by L-aspartate oxidase: nadB (BN43_30710).
2) Iminoaspartate <=> Quinolinate. Quinolinate + 2 H2O + Orthophosphate <=> Iminoaspartate + Glycerone phosphate (R04292, EC 2.5.1.72). Catalysed by quinolinate synthase: nadA (BN43_30709).
3) Quinolinate <=> Nicotinate D-ribonucleotide. Nicotinate D-ribonucleotide + Diphosphate + CO2 <=> Quinolinate + 5-Phospho-alpha-D-ribose 1-diphosphate (R03348, EC 2.4.2.19). Catalysed by nicotinate-nucleotide pyrophosphorylase (carboxylating): nadC (BN43_30711).
4) Nicotinate D-ribonucleotide <=> Deamino-NAD+. ATP + Nicotinate D-ribonucleotide <=> Diphosphate + Deamino-NAD+ (R03005, EC 2.7.7.1, 2.7.7.18). Catalysed by nicotinate-nucleotide adenylyltransferase: nadD (BN43_40075); HTH-type transcriptional regulator, transcriptional repressor of NAD biosynthesis genes: nadR (BN43_10240).
5) Deamino-NAD+ <=> NAD+. ATP + Deamino-NAD+ + L-Glutamine + H2O <=> AMP + Diphosphate + NAD+ + L-Glutamate (R00257, EC 6.3.5.1). Catalysed by NAD+ synthase (glutamine-hydrolysing): nadE (BN43_40098).

Pantothenate biosynthesis, valine/L-aspartate => pantothenate (module M00119, complete in this genome):
1) L-Valine <=> 3-Methyl-2-oxobutanoic acid. Reaction R01214 (ilvE), as in step 5 of module M00019.
2) 3-Methyl-2-oxobutanoic acid <=> 2-Dehydropantoate. 5,10-Methylenetetrahydrofolate + 3-Methyl-2-oxobutanoic acid + H2O <=> Tetrahydrofolate + 2-Dehydropantoate (R01226, EC 2.1.2.11). Catalysed by 3-methyl-2-oxobutanoate hydroxymethyltransferase: panB (BN43_31463).
3) 2-Dehydropantoate <=> (R)-Pantoate. (R)-Pantoate + NADP+ <=> 2-Dehydropantoate + NADPH + H+ (R02472, EC 1.1.1.169). Catalysed by 2-dehydropantoate 2-reductase: BN43_40246.
4) New starting compound: L-Aspartate <=> beta-Alanine. L-Aspartate <=> beta-Alanine + CO2 (R00489, EC 4.1.1.11, 4.1.1.15). Catalysed by aspartate 1-decarboxylase: panD (BN43_90101); glutamate decarboxylase: gadB (BN43_70099).
5) (R)-Pantoate + beta-Alanine <=> Pantothenate. ATP + (R)-Pantoate + beta-Alanine <=> AMP + Diphosphate + Pantothenate (R02473, EC 6.3.2.1). Catalysed by pantoate--beta-alanine ligase: panC (BN43_90102).

Coenzyme A biosynthesis, pantothenate => CoA (module M00120, complete in this genome):
1) Pantothenate <=> D-4'-Phosphopantothenate. ATP + Pantothenate <=> ADP + D-4'-Phosphopantothenate (R03018, EC 2.7.1.33). Catalysed by type I pantothenate kinase: coaA (BN43_30148); type III pantothenate kinase: BN43_90100.
2) D-4'-Phosphopantothenate <=> (R)-4'-Phosphopantothenoyl-L-cysteine. CTP + D-4'-Phosphopantothenate + L-Cysteine <=> CMP + Diphosphate + (R)-4'-Phosphopantothenoyl-L-cysteine (R04231, EC 6.3.2.5). Catalysed by phosphopantothenoylcysteine decarboxylase / phosphopantothenate---cysteine ligase: dfp (BN43_30499).
3) (R)-4'-Phosphopantothenoyl-L-cysteine <=> Pantetheine 4'-phosphate. (R)-4'-Phosphopantothenoyl-L-cysteine <=> Pantetheine 4'-phosphate + CO2 (R03269, EC 4.1.1.36). Catalysed by phosphopantothenoylcysteine decarboxylase / phosphopantothenate---cysteine ligase: dfp.
4) Pantetheine 4'-phosphate <=> Dephospho-CoA. ATP + Pantetheine 4'-phosphate <=> Diphosphate + Dephospho-CoA (R03035, EC 2.7.7.3). Catalysed by pantetheine-phosphate adenylyltransferase: kdtB (BN43_40674).
5) Dephospho-CoA <=> CoA. ATP + Dephospho-CoA <=> ADP + CoA (R00130, EC 2.7.1.24). Catalysed by dephospho-CoA kinase: coaE (BN43_30748).

Biotin biosynthesis, pimeloyl-ACP/CoA => biotin (module M00123, complete in this genome):
1) Pimeloyl-[acyl-carrier protein] <=> 8-Amino-7-oxononanoate. Pimeloyl-[acyl-carrier protein] + L-Alanine <=> 8-Amino-7-oxononanoate + Acyl-carrier protein + CO2 (R10124, EC 2.3.1.47). Catalysed by 8-amino-7-oxononanoate synthase: bioF (BN43_10040), bioF (BN43_30698).
2) New starting compound: Pimeloyl-CoA <=> 8-Amino-7-oxononanoate. Pimeloyl-CoA + L-Alanine <=> 8-Amino-7-oxononanoate + CoA + CO2 (R03210, EC 2.3.1.47). Catalysed by 8-amino-7-oxononanoate synthase: bioF.
3) 8-Amino-7-oxononanoate <=> 7,8-Diaminononanoate. S-Adenosyl-L-methionine + 8-Amino-7-oxononanoate <=> S-Adenosyl-4-methylthio-2-oxobutanoate + 7,8-Diaminononanoate (R03231, EC 2.6.1.62). Catalysed by adenosylmethionine---8-amino-7-oxononanoate aminotransferase: bioA (BN43_30697).
4) 7,8-Diaminononanoate <=> Dethiobiotin. ATP + 7,8-Diaminononanoate + CO2 <=> ADP + Orthophosphate + Dethiobiotin (R03182, EC 6.3.3.3). Catalysed by dethiobiotin synthetase: bioD (BN43_30699).
5) Dethiobiotin <=> Biotin. Dethiobiotin + Sulfur donor + 2 S-Adenosyl-L-methionine + 2 e- + 2 H+ <=> Biotin + 2 L-Methionine + 2 5'-Deoxyadenosine (R01078, EC 2.8.1.6). Catalysed by biotin synthase: bioB (BN43_30704).

Ergothioneine biosynthesis, bacteria, histidine => ergothioneine (module M01062, complete in this genome):
1) L-Glutamate + L-Cysteine <=> gamma-L-Glutamyl-L-cysteine. ATP + L-Glutamate + L-Cysteine <=> ADP + Orthophosphate + gamma-L-Glutamyl-L-cysteine (R00894, EC 6.3.2.2). Catalysed by glutamate---cysteine ligase: BN43_90211; glutamate---cysteine ligase / carboxylate-amine ligase: BN43_10467.
2) New starting compound: L-Histidine <=> Hercynine. L-Histidine + 3 S-Adenosyl-L-methionine + H+ <=> Hercynine + 3 S-Adenosyl-L-homocysteine (R01169, EC 2.1.1.44). Catalysed by L-histidine Nalpha-methyltransferase: BN43_90208.
3) gamma-L-Glutamyl-L-cysteine + Hercynine <=> gamma-L-Glutamyl-S-(hercyn-2-yl)-L-cysteine S-oxide. Hercynine + gamma-L-Glutamyl-L-cysteine + Oxygen <=> gamma-L-Glutamyl-S-(hercyn-2-yl)-L-cysteine S-oxide + H2O (R11013, EC 1.14.99.50). Catalysed by gamma-glutamyl hercynylcysteine S-oxide synthase: BN43_90210.
4) gamma-L-Glutamyl-S-(hercyn-2-yl)-L-cysteine S-oxide <=> S-(Hercyn-2-yl)-L-cysteine S-oxide. gamma-L-Glutamyl-S-(hercyn-2-yl)-L-cysteine S-oxide + H2O <=> S-(Hercyn-2-yl)-L-cysteine S-oxide + L-Glutamate (R11021, EC 3.5.1.118). Catalysed by gamma-glutamyl hercynylcysteine S-oxide hydrolase: BN43_90209.
5) S-(Hercyn-2-yl)-L-cysteine S-oxide <=> Ergothioneine. S-(Hercyn-2-yl)-L-cysteine S-oxide + Reduced acceptor <=> Ergothioneine + Pyruvate + Ammonia + Acceptor (R11023, EC 4.4.1.36). Catalysed by hercynylcysteine S-oxide lyase: BN43_90207.

Galactofuranan biosynthesis, decaprenyl phosphate + UDP-GlcNAc (+ dTDP-Rha/UDP-Galf) => GL-5 (module M00888, complete in this genome):
1) Decaprenol phosphate + UDP-N-acetyl-D-glucosamine <=> GlcNAc-pyrophosphoryldecaprenol. UDP-N-acetyl-D-glucosamine + Decaprenol phosphate <=> UMP + GlcNAc-pyrophosphoryldecaprenol (R12075, EC 2.7.8.35). Catalysed by UDP-GlcNAc:undecaprenyl-phosphate/decaprenyl-phosphate GlcNAc-1-phosphate transferase: rfe (BN43_30390).
2) GlcNAc-pyrophosphoryldecaprenol + dTDP-L-rhamnose <=> Rhamnosyl-N-acetyl-glucosaminyl-decaprenyl diphosphate. dTDP-L-rhamnose + GlcNAc-pyrophosphoryldecaprenol <=> dTDP + Rhamnosyl-N-acetyl-glucosaminyl-decaprenyl diphosphate (R12077, EC 2.4.1.289). Catalysed by N-acetylglucosaminyl-diphospho-decaprenol L-rhamnosyltransferase: BN43_60276.
3) Rhamnosyl-N-acetyl-glucosaminyl-decaprenyl diphosphate + UDP-alpha-D-galactofuranose <=> Glycolipid 3. UDP-alpha-D-galactofuranose + Rhamnosyl-N-acetyl-glucosaminyl-decaprenyl diphosphate <=> UDP + Glycolipid 3 (R12078, EC 2.4.1.287). Catalysed by rhamnopyranosyl-N-acetylglucosaminyl-diphospho-decaprenol beta-1,3/1,4-galactofuranosyltransferase: glfT (BN43_90294).
4) Glycolipid 3 <=> Glycolipid 4. UDP-alpha-D-galactofuranose + Glycolipid 3 <=> UDP + Glycolipid 4 (R12079, EC 2.4.1.287). Catalysed by rhamnopyranosyl-N-acetylglucosaminyl-diphospho-decaprenol beta-1,3/1,4-galactofuranosyltransferase: glfT.
5) Glycolipid 4 <=> Glycolipid 5. UDP-alpha-D-galactofuranose + Glycolipid 4 <=> UDP + Glycolipid 5 (R12080, EC 2.4.1.288). Catalysed by galactofuranosylgalactofuranosylrhamnosyl-N-acetylglucosaminyl-diphospho-decaprenol beta-1,5/1,6-galactofuranosyltransferase: glfT (BN43_90323).

GABA (gamma-Aminobutyrate) shunt (module M00027, complete in this genome):
1) L-Glutamate <=> 4-Aminobutanoate. L-Glutamate <=> 4-Aminobutanoate + CO2 (R00261, EC 4.1.1.15). Catalysed by glutamate decarboxylase: gadB.
2) 4-Aminobutanoate <=> Succinate semialdehyde. 4-Aminobutanoate + 2-Oxoglutarate <=> Succinate semialdehyde + L-Glutamate (R01648, EC 2.6.1.19). Catalysed by 4-aminobutyrate aminotransferase / (S)-3-amino-2-methylpropionate transaminase / 5-aminovalerate transaminase: gabT (BN43_40264).
3) Succinate semialdehyde <=> Succinate. Succinate semialdehyde + NAD+ + H2O <=> Succinate + NADH + H+ (R00713, EC 1.2.1.16). Catalysed by succinate-semialdehyde dehydrogenase / glutarate-semialdehyde dehydrogenase: gabD (BN43_10265), gabD (BN43_30859). Alternatively: Succinate semialdehyde + NADP+ + H2O <=> Succinate + NADPH + H+ (R00714, EC 1.2.1.16, 1.2.1.79). Catalysed by succinate-semialdehyde dehydrogenase / glutarate-semialdehyde dehydrogenase: gabD.

Adenine ribonucleotide biosynthesis, IMP => ADP,ATP (module M00049, complete in this genome):
1) IMP <=> N6-(1,2-Dicarboxyethyl)-AMP. GTP + IMP + L-Aspartate <=> GDP + Orthophosphate + N6-(1,2-Dicarboxyethyl)-AMP (R01135, EC 6.3.4.4). Catalysed by adenylosuccinate synthase: purA (BN43_10388).
2) N6-(1,2-Dicarboxyethyl)-AMP <=> AMP. N6-(1,2-Dicarboxyethyl)-AMP <=> Fumarate + AMP (R01083, EC 4.3.2.2). Catalysed by adenylosuccinate lyase: BN43_20213.
3) AMP <=> ADP. ATP + AMP <=> 2 ADP (R00127, EC 2.7.4.3). Catalysed by adenylate kinase: adk (BN43_20175).
4) ADP <=> ATP. ATP + NDP <=> ADP + Nucleoside triphosphate (R00331, EC 2.7.4.6). Catalysed by nucleoside-diphosphate kinase: ndkA.

Assimilatory sulfate reduction, sulfate => H2S (module M00176, complete in this genome):
1) Sulfate <=> Adenylyl sulfate. ATP + Sulfate <=> Diphosphate + Adenylyl sulfate (R00529, EC 2.7.7.4). Catalysed by bifunctional enzyme CysN/CysC: BN43_30366; sulfate adenylyltransferase subunit 2: cysD (BN43_30365).
2) Adenylyl sulfate <=> 3'-Phosphoadenylyl sulfate. ATP + Adenylyl sulfate <=> ADP + 3'-Phosphoadenylyl sulfate (R00509, EC 2.7.1.25). Catalysed by bifunctional enzyme CysN/CysC: BN43_30366.
3) 3'-Phosphoadenylyl sulfate <=> Sulfite. Thioredoxin + 3'-Phosphoadenylyl sulfate <=> Thioredoxin disulfide + Sulfite + Adenosine 3',5'-bisphosphate (R02021, EC 1.8.4.8). Catalysed by phosphoadenosine phosphosulfate reductase: cysH (BN43_40039).
4) Sulfite <=> Hydrogen sulfide. Hydrogen sulfide + 6 Oxidized ferredoxin + 3 H2O <=> Sulfite + 6 Reduced ferredoxin + 6 H+ (R00859, EC 1.8.7.1). Catalysed by sulfite reductase (ferredoxin): sirA (BN43_40038).

UDP-Glc biosynthesis, Glc => UDP-Glc (module M00549, complete in this genome):
1) alpha-D-Glucose <=> alpha-D-Glucose 6-phosphate. Reaction R01786 (BN43_20074), as in step 1 of module M00001. Alternatively: Reaction R02189 (ppgK), as in step 1 of module M00001.
2) alpha-D-Glucose 6-phosphate <=> D-Glucose 1-phosphate. D-Glucose 1-phosphate <=> alpha-D-Glucose 6-phosphate (R00959, EC 5.4.2.2). Catalysed by phosphoglucomutase: pgm (BN43_60057).
3) D-Glucose 1-phosphate <=> UDP-glucose. UTP + D-Glucose 1-phosphate <=> Diphosphate + UDP-glucose (R00289, EC 2.7.7.9). Catalysed by UTP--glucose-1-phosphate uridylyltransferase: galU (BN43_30018).

Glycine cleavage system (module M00621, complete in this genome):
1) Glycine + Lipoylprotein <=> [Protein]-S8-aminomethyldihydrolipoyllysine + CO2 (R03425, EC 1.4.4.2). Catalysed by glycine cleavage system P protein (glycine dehydrogenase): gcvP (BN43_30970).
2) [Protein]-S8-aminomethyldihydrolipoyllysine + Tetrahydrofolate <=> Dihydrolipoylprotein + 5,10-Methylenetetrahydrofolate + Ammonia (R04125, EC 2.1.2.10). Catalysed by glycine cleavage system T protein (aminomethyltransferase): gcvT (BN43_31445).
3) Dihydrolipoylprotein <=> Lipoylprotein. Dihydrolipoylprotein + NAD+ <=> Lipoylprotein + NADH + H+ (R03815, EC 1.8.1.4). Catalysed by dihydrolipoyl dehydrogenase: lpd.
4) From the substrate of step 2: Glycine + Tetrahydrofolate <=> Ammonia + 5,10-Methylenetetrahydrofolate. Glycine + Tetrahydrofolate + NAD+ <=> 5,10-Methylenetetrahydrofolate + Ammonia + CO2 + NADH + H+ (R01221, EC 1.4.1.27). Catalysed by glycine cleavage system P protein (glycine dehydrogenase): gcvP; dihydrolipoyl dehydrogenase: lpd; glycine cleavage system T protein (aminomethyltransferase): gcvT; glycine cleavage system H protein: gcvH (BN43_30964).

Leucine biosynthesis, 2-oxoisovalerate => 2-oxoisocaproate (module M00432, complete in this genome):
1) 3-Methyl-2-oxobutanoic acid + Acetyl-CoA <=> alpha-Isopropylmalate. alpha-Isopropylmalate + CoA <=> Acetyl-CoA + 3-Methyl-2-oxobutanoic acid + H2O (R01213, EC 2.3.3.13). Catalysed by 2-isopropylmalate synthase: leuA (BN43_90218).
2) alpha-Isopropylmalate => (2R,3S)-3-Isopropylmalate. alpha-Isopropylmalate <=> 2-Isopropylmaleate + H2O (R03968, EC 4.2.1.33). Catalysed by 3-isopropylmalate/(R)-2-methylmalate dehydratase large subunit: leuC (BN43_40697); 3-isopropylmalate/(R)-2-methylmalate dehydratase small subunit: leuD (BN43_40696). Then: (2R,3S)-3-Isopropylmalate <=> 2-Isopropylmaleate + H2O (R04001, EC 4.2.1.33). Catalysed by 3-isopropylmalate/(R)-2-methylmalate dehydratase large subunit: leuC; 3-isopropylmalate/(R)-2-methylmalate dehydratase small subunit: leuD.
3) (2R,3S)-3-Isopropylmalate <=> 4-Methyl-2-oxopentanoate. (2R,3S)-3-Isopropylmalate + NAD+ <=> (2S)-2-Isopropyl-3-oxosuccinate + NADH + H+ (R04426, EC 1.1.1.85). Catalysed by 3-isopropylmalate dehydrogenase: leuB (BN43_40704). Then: 4-Methyl-2-oxopentanoate + CO2 <=> (2S)-2-Isopropyl-3-oxosuccinate (R01652). Non-enzymatic.

dTDP-L-Rha biosynthesis, Glc-1P => dTDP-L-Rha (module M00793, complete in this genome):
1) D-Glucose 1-phosphate <=> dTDP-glucose. dTTP + D-Glucose 1-phosphate <=> Diphosphate + dTDP-glucose (R02328, EC 2.7.7.24). Catalysed by glucose-1-phosphate thymidylyltransferase: rmlA (BN43_10369).
2) dTDP-glucose <=> dTDP-4-oxo-6-deoxy-D-glucose. dTDP-glucose <=> dTDP-4-oxo-6-deoxy-D-glucose + H2O (R06513, EC 4.2.1.46). Catalysed by dTDP-glucose 4,6-dehydratase: rmlB (BN43_70132), rfbB (BN43_90296).
3) dTDP-4-oxo-6-deoxy-D-glucose <=> dTDP-4-dehydro-beta-L-rhamnose (R06514, EC 5.1.3.13). Catalysed by dTDP-4-dehydrorhamnose 3,5-epimerase: rmlC (BN43_70133).
4) dTDP-4-dehydro-beta-L-rhamnose <=> dTDP-L-rhamnose. dTDP-L-rhamnose + NADP+ <=> dTDP-4-dehydro-beta-L-rhamnose + NADPH + H+ (R02777, EC 1.1.1.133). Catalysed by dTDP-4-dehydrorhamnose reductase: rmlD (BN43_60277).

Glycogen biosynthesis, glucose-1P => glycogen/starch (module M00854, complete in this genome):
1) D-Glucose 1-phosphate <=> UDP-glucose. Reaction R00289 (galU), as in step 3 of module M00549.
2) UDP-glucose <=> Amylose. UDP-glucose + Amylose <=> UDP + Amylose (R00292, EC 2.4.1.11). Catalysed by glycogen synthase: BN43_60011.
3) From the substrate of step 1: D-Glucose 1-phosphate <=> ADP-glucose. ATP + D-Glucose 1-phosphate <=> Diphosphate + ADP-glucose (R00948, EC 2.7.7.27). Catalysed by glucose-1-phosphate adenylyltransferase: glgC (BN43_30282).
4) ADP-glucose <=> Amylose. Reaction R02421. No gene is listed for this step.
5) Amylose <=> Starch (R02110, EC 2.4.1.18). Catalysed by 1,4-alpha-glucan branching enzyme: glgB (BN43_30424); 1,4-alpha-glucan branching enzyme: BN43_60010.

Lipoic acid biosynthesis, plants and bacteria, octanoyl-ACP => dihydrolipoyl-E2/H (module M00881, complete in this genome):
1) Octanoyl-[acp] <=> [Lipoyl-carrier protein E2]-N6-octanoyl-L-lysine. Octanoyl-[acp] + Lipoyl-carrier protein E2 <=> [Lipoyl-carrier protein E2]-N6-octanoyl-L-lysine + Acyl-carrier protein (R12427, EC 2.3.1.181). Catalysed by lipoyl(octanoyl) transferase: lipB (BN43_31452).
2) [Lipoyl-carrier protein E2]-N6-octanoyl-L-lysine <=> Enzyme N6-(dihydrolipoyl)lysine. [Lipoyl-carrier protein E2]-N6-octanoyl-L-lysine + [Fe-S] cluster scaffold protein carrying a [4Fe-4S]2+ cluster + 2 S-Adenosyl-L-methionine + 2 Reduced [2Fe-2S] ferredoxin + 8 H+ <=> Enzyme N6-(dihydrolipoyl)lysine + [Fe-S] cluster scaffold protein + 2 Hydrogen sulfide + 4 Fe2+ + 2 L-Methionine + 2 5'-Deoxyadenosine + 2 Oxidized [2Fe-2S] ferredoxin (R12423, EC 2.8.1.8). Catalysed by lipoyl synthase: lipA (BN43_31453).
3) From the substrate of step 1: Octanoyl-[acp] <=> [Glycine cleavage system H]-N6-octanoyl-L-lysine. Octanoyl-[acp] + Glycine cleavage system H <=> [Glycine cleavage system H]-N6-octanoyl-L-lysine + Acyl-carrier protein (R12428, EC 2.3.1.181). Catalysed by lipoyl(octanoyl) transferase: lipB.
4) [Glycine cleavage system H]-N6-octanoyl-L-lysine <=> Dihydrolipoylprotein. [Glycine cleavage system H]-N6-octanoyl-L-lysine + [Fe-S] cluster scaffold protein carrying a [4Fe-4S]2+ cluster + 2 S-Adenosyl-L-methionine + 2 Reduced [2Fe-2S] ferredoxin + 8 H+ <=> Dihydrolipoylprotein + [Fe-S] cluster scaffold protein + 2 Hydrogen sulfide + 4 Fe2+ + 2 L-Methionine + 2 5'-Deoxyadenosine + 2 Oxidized [2Fe-2S] ferredoxin (R12424, EC 2.8.1.8). Catalysed by lipoyl synthase: lipA.

Proline metabolism (module M00972, complete in this genome):
1) L-Ornithine <=> L-Glutamate 5-semialdehyde. L-Ornithine + 2-Oxoglutarate <=> L-Glutamate 5-semialdehyde + L-Glutamate (R00667, EC 2.6.1.13). Catalysed by ornithine--oxo-acid transaminase: rocD (BN43_31581).
2) L-Glutamate 5-semialdehyde <=> (S)-1-Pyrroline-5-carboxylate. L-Glutamate 5-semialdehyde <=> (S)-1-Pyrroline-5-carboxylate + H2O (R03314). Non-enzymatic.
3) (S)-1-Pyrroline-5-carboxylate <=> L-Proline. L-Proline + NAD+ <=> (S)-1-Pyrroline-5-carboxylate + NADH + H+ (R01248, EC 1.5.1.2). Catalysed by pyrroline-5-carboxylate reductase: proC (BN43_10543). Alternatively: L-Proline + NADP+ <=> (S)-1-Pyrroline-5-carboxylate + NADPH + H+ (R01251, EC 1.5.1.2). Catalysed by pyrroline-5-carboxylate reductase: proC.
4) L-Proline <=> (S)-1-Pyrroline-5-carboxylate. L-Proline + Quinone <=> (S)-1-Pyrroline-5-carboxylate + Hydroquinone (R01253, EC 1.5.5.2). Catalysed by proline dehydrogenase: BN43_30256.

Serine biosynthesis, glycerate-3P => serine (module M00020, complete in this genome):
1) 3-Phospho-D-glycerate <=> 3-Phosphonooxypyruvate. 3-Phospho-D-glycerate + NAD+ <=> 3-Phosphonooxypyruvate + NADH + H+ (R01513, EC 1.1.1.95). Catalysed by D-3-phosphoglycerate dehydrogenase / 2-oxoglutarate reductase: serA (BN43_20170), serA (BN43_40705).
2) 3-Phosphonooxypyruvate <=> O-Phospho-L-serine. O-Phospho-L-serine + 2-Oxoglutarate <=> 3-Phosphonooxypyruvate + L-Glutamate (R04173, EC 2.6.1.52). Catalysed by phosphoserine aminotransferase: serC (BN43_20339).
3) O-Phospho-L-serine <=> L-Serine. O-Phospho-L-serine + H2O <=> L-Serine + Orthophosphate (R00582, EC 3.1.3.3). Catalysed by phosphoserine phosphatase: serB (BN43_60023).

C10-C20 isoprenoid biosynthesis, bacteria (module M00364, complete in this genome):
1) Dimethylallyl diphosphate + Isopentenyl diphosphate <=> Geranyl diphosphate. Dimethylallyl diphosphate + Isopentenyl diphosphate <=> Diphosphate + Geranyl diphosphate (R01658, EC 2.5.1.1). Catalysed by geranylgeranyl diphosphate synthase, type I: grcC (BN43_30014), BN43_31397, idsB (BN43_70037), idsA (BN43_70051).
2) Geranyl diphosphate + Isopentenyl diphosphate <=> trans,trans-Farnesyl diphosphate. Geranyl diphosphate + Isopentenyl diphosphate <=> Diphosphate + trans,trans-Farnesyl diphosphate (R02003, EC 2.5.1.10). Catalysed by geranylgeranyl diphosphate synthase, type I: grcC, BN43_31397, idsB, idsA.
3) trans,trans-Farnesyl diphosphate + Isopentenyl diphosphate <=> Geranylgeranyl diphosphate. trans,trans-Farnesyl diphosphate + Isopentenyl diphosphate <=> Diphosphate + Geranylgeranyl diphosphate (R02061, EC 2.5.1.29). Catalysed by geranylgeranyl diphosphate synthase, type I: grcC, BN43_31397, idsB, idsA.

Proline biosynthesis, glutamate => proline (module M00015, complete in this genome):
1) L-Glutamate <=> L-Glutamyl 5-phosphate. ATP + L-Glutamate <=> ADP + L-Glutamyl 5-phosphate (R00239, EC 2.7.2.11). Catalysed by glutamate 5-kinase: proB (BN43_40099).
2) L-Glutamyl 5-phosphate <=> L-Glutamate 5-semialdehyde. L-Glutamate 5-semialdehyde + Orthophosphate + NADP+ <=> L-Glutamyl 5-phosphate + NADPH + H+ (R03313, EC 1.2.1.41). Catalysed by glutamate-5-semialdehyde dehydrogenase: proA (BN43_40083).
3) L-Glutamate 5-semialdehyde <=> (S)-1-Pyrroline-5-carboxylate. L-Glutamate 5-semialdehyde <=> (S)-1-Pyrroline-5-carboxylate + H2O (R03314). Non-enzymatic.
4) (S)-1-Pyrroline-5-carboxylate <=> L-Proline. Reaction R01251 (proC), as in step 3 of module M00972.

Acylglycerol degradation (module M00098, complete in this genome):
1) Triacylglycerol <=> 1,2-Diacyl-sn-glycerol. Triacylglycerol + H2O <=> 1,2-Diacyl-sn-glycerol + Fatty acid (R02250, EC 3.1.1.3). Catalysed by triacylglycerol lipase: lipY (BN43_60090).
2) 1,2-Diacyl-sn-glycerol <=> 1-Acylglycerol. 1,2-Diacyl-sn-glycerol + H2O <=> 1-Acylglycerol + Fatty acid (R02687, EC 3.1.1.3). Catalysed by triacylglycerol lipase: lipY.
3) 1-Acylglycerol <=> Glycerol. 1-Acylglycerol + H2O <=> Glycerol + Fatty acid (R01351, EC 3.1.1.23). Catalysed by acylglycerol lipase: BN43_10208.
